One subsystem of SRR9205540.asm1 (Gibbons-Lab/2021_microbiome_course_data), a genome-scale metabolic model of an organism or community that the file does not name: 45 reactions and 28 genes.
The model file names no subsystems; reactions are grouped by the subsystem or pathway that their identifiers have in BiGG, VMH, KEGG or MetaCyc, so a group may be only a fragment of its pathway.

reaction | equation | compartment | EC | gene rule | PMID
3-hydroxyacyl-[acyl-carrier-protein] dehydratase (n-C8:0) | (R)-3-Hydroxyoctanoyl-[acyl-carrier protein] => H2O + Trans-Oct-2-enoyl-[acyl-carrier protein] | cytosol | 2.3.1.-, 2.3.1.85, 2.3.1.86, 4.2.1.58, 4.2.1.59, 4.2.1.61 | k141_34_10 | -
Enoyl-[acyl-carrier-protein] reductase (NADH) (n-C8:0) | H+ + NADH + Trans-Oct-2-enoyl-[acyl-carrier protein] => NAD+ + Octanoyl-ACP (n-C8:0ACP) | cytosol | 2.3.1.- | k141_13_20 | -
Fatty-acyl-ACP hydrolase | H2O + Octanoyl-ACP (n-C8:0ACP) => Acyl carrier protein + H+ + Octanoate (n-C8:0) | cytosol | 3.1.2.21 | - | -
Acyl-[acyl-carrier-protein] synthetase  (n-C14:1) | Acyl carrier protein + ATP + Tetradecenoate (n-C14:1) => AMP + Diphosphate + Cis-tetradec-7-enoyl-[acyl-carrier protein] (n-C14:1) | cytosol | 6.2.1.20 | k141_22_21 or k141_46_32 | -
Acyl-[acyl-carrier-protein] synthetase  (n-C16:1) | Acyl carrier protein + ATP + Hexadecenoate (n-C16:1) => AMP + Cis-hexadec-9-enoyl-[acyl-carrier protein] (n-C16:1) + Diphosphate | cytosol | - | k141_22_21 or k141_46_32 | -
Acyl-[acyl-carrier-protein] synthetase  (n-C12:0) | Acyl carrier protein + ATP + Dodecanoate (n-C12:0) => AMP + Dodecanoyl-ACP (n-C12:0ACP) + Diphosphate | cytosol | 6.2.1. | k141_22_21 or k141_46_32 | -
Acyl-[acyl-carrier-protein] synthetase  (n-C8:0) | Acyl carrier protein + ATP + Octanoate (n-C8:0) => AMP + Octanoyl-ACP (n-C8:0ACP) + Diphosphate | cytosol | 6.2.1. | k141_22_21 or k141_46_32 | -
D-alanine-D-alanine ligase (reversible) | 2 D-Alanine + ATP <=> ADP + D-Alanyl-D-alanine + H+ + Phosphate | cytosol | 6.3.2.4 | k141_17_164 or k141_42_337 | -
UDP-N-acetylmuramoyl-L-alanyl-D-glutamyl-meso-2,6-diaminopimeloyl-D-alanyl-D-alanine synthetase | D-Alanyl-D-alanine + ATP + UDP-N-acetylmuramoyl-L-alanyl-D-gamma-glutamyl-meso-2,6-diaminopimelate => ADP + H+ + Phosphate + UDP-N-acetylmuramoyl-L-alanyl-D-glutamyl-meso-2,6-diaminopimeloyl-D-alanyl-D-alanine | cytosol | 6.3.2.10 | k141_25_22 | -
Phospho-N-acetylmuramoyl-pentapeptide-transferase (meso-2,6-diaminopimelate) | Undecaprenyl phosphate + UDP-N-acetylmuramoyl-L-alanyl-D-glutamyl-meso-2,6-diaminopimeloyl-D-alanyl-D-alanine => Undecaprenyl-diphospho-N-acetylmuramoyl-L-alanyl-D-glutamyl-meso-2,6-diaminopimeloyl-D-alanyl-D-alanine + UMP | cytosol | 2.7.8.13 | k141_42_59 | -
UDP-N-acetylglucosamine-N-acetylmuramyl-(pentapeptide)pyrophosphoryl-undecaprenol N-acetylglucosamine transferase | UDP-N-acetyl-D-glucosamine + Undecaprenyl-diphospho-N-acetylmuramoyl-L-alanyl-D-glutamyl-meso-2,6-diaminopimeloyl-D-alanyl-D-alanine => H+ + Undecaprenyl-diphospho-N-acetylmuramoyl-(N-acetylglucosamine)-L-ala-D-glu-meso-2,6-diaminopimeloyl-D-ala-D-ala + UDP | cytosol | 2.4.1.227 | k141_42_277 | -
Fatty-acid-CoA ligase (decanoate transport via vectoral Co-A coupling) | ATP [cytosol] + CoA [cytosol] + Decanoate (n-C10:0) [periplasm] + H+ [periplasm] => AMP [cytosol] + Decanoyl-CoA (n-C10:0CoA) [cytosol] + H+ [cytosol] + Diphosphate [cytosol] | several | - | k141_17_73 or k141_19_173 or k141_46_32 or k141_58_28 | -
Fatty-acid-CoA thioesterase (decanoate) | Decanoyl-CoA (n-C10:0CoA) + H2O => CoA + Decanoate (n-C10:0) + H+ | cytosol | 3.1.2.2 | - | -
Fatty-acid-CoA ligase (dodecanoate transport via vectoral Co-A coupling) | ATP [cytosol] + CoA [cytosol] + Dodecanoate (n-C12:0) [periplasm] + H+ [periplasm] => AMP [cytosol] + Dodecanoyl-CoA (n-C12:0CoA) [cytosol] + H+ [cytosol] + Diphosphate [cytosol] | several | - | k141_17_73 or k141_19_173 or k141_46_32 or k141_58_28 | -
Fatty-acid-CoA thioesterase (dodecanoate) | Dodecanoyl-CoA (n-C12:0CoA) + H2O => CoA + Dodecanoate (n-C12:0) + H+ | cytosol | 3.1.2.2 | - | -
Fatty-acid-CoA ligase (tetradecanoate transport via vectoral Co-A coupling) | ATP [cytosol] + CoA [cytosol] + H+ [periplasm] + Tetradecanoate (n-C14:0) [periplasm] => AMP [cytosol] + H+ [cytosol] + Diphosphate [cytosol] + Tetradecanoyl-CoA (n-C14:0CoA) [cytosol] | several | - | k141_17_73 or k141_19_173 or k141_46_32 or k141_58_28 | -
Fatty-acid-CoA thioesterase (tetradecanoate) | H2O + Tetradecanoyl-CoA (n-C14:0CoA) => CoA + H+ + Tetradecanoate (n-C14:0) | cytosol | 3.1.2.2 | - | -
Fatty-acid-CoA ligase (tetradecenoate transport via vectoral Co-A coupling) | ATP [cytosol] + CoA [cytosol] + H+ [periplasm] + Tetradecenoate (n-C14:1) [periplasm] => AMP [cytosol] + H+ [cytosol] + Diphosphate [cytosol] + Tetradecenoyl-CoA (n-C14:1CoA) [cytosol] | several | - | k141_17_73 or k141_19_173 or k141_46_32 or k141_58_28 | -
Fatty-acid-CoA thioesterase (tetradecenoate) | H2O + Tetradecenoyl-CoA (n-C14:1CoA) => CoA + H+ + Tetradecenoate (n-C14:1) | cytosol | - | - | -
Fatty-acid-CoA ligase (hexadecanoate transport via vectoral Co-A coupling) | ATP [cytosol] + CoA [cytosol] + H+ [periplasm] + Hexadecanoate (n-C16:0) [periplasm] => AMP [cytosol] + H+ [cytosol] + Palmitoyl-CoA (n-C16:0CoA) [cytosol] + Diphosphate [cytosol] | several | - | k141_17_73 or k141_19_173 or k141_46_32 or k141_58_28 | -
Fatty-acid-CoA thioesterase (hexadecanoate) | H2O + Palmitoyl-CoA (n-C16:0CoA) => CoA + H+ + Hexadecanoate (n-C16:0) | cytosol | 3.1.2.2, 3.1.2.22 | - | -
Fatty-acid-CoA ligase (hexadecenoate transport via vectoral Co-A coupling) | ATP [cytosol] + CoA [cytosol] + H+ [periplasm] + Hexadecenoate (n-C16:1) [periplasm] => AMP [cytosol] + H+ [cytosol] + Hexadecenoyl-CoA (n-C16:1CoA) [cytosol] + Diphosphate [cytosol] | several | - | k141_17_73 or k141_19_173 or k141_46_32 or k141_58_28 | -
Fatty-acid-CoA thioesterase (hexadecenoate) | H2O + Hexadecenoyl-CoA (n-C16:1CoA) => CoA + H+ + Hexadecenoate (n-C16:1) | cytosol | - | - | -
Fatty-acid-CoA ligase (octadecanoate transport via vectoral Co-A coupling) | ATP [cytosol] + CoA [cytosol] + H+ [periplasm] + Octadecanoate (n-C18:0) [periplasm] => AMP [cytosol] + H+ [cytosol] + Diphosphate [cytosol] + Stearoyl-CoA (n-C18:0CoA) [cytosol] | several | - | k141_17_73 or k141_19_173 or k141_46_32 or k141_58_28 | -
Fatty-acid-CoA thioesterase (octadecanoate) | H2O + Stearoyl-CoA (n-C18:0CoA) => CoA + H+ + Octadecanoate (n-C18:0) | cytosol | 3.1.2.2 | - | -
Fatty-acid-CoA ligase (octadecenoate transport via vectoral Co-A coupling) | ATP [cytosol] + CoA [cytosol] + H+ [periplasm] + Octadecenoate (n-C18:1) [periplasm] => AMP [cytosol] + H+ [cytosol] + Octadecenoyl-CoA (n-C18:1CoA) [cytosol] + Diphosphate [cytosol] | several | - | k141_17_73 or k141_19_173 or k141_46_32 or k141_58_28 | -
Fatty-acid-CoA thioesterase (octadecenoate) | H2O + Octadecenoyl-CoA (n-C18:1CoA) => CoA + H+ + Octadecenoate (n-C18:1) | cytosol | - | - | -
Fatty-acid-CoA ligase (hexanoate transport via vectoral Co-A coupling) | ATP [cytosol] + CoA [cytosol] + H+ [periplasm] + Hexanoate (n-C6:0) [periplasm] => AMP [cytosol] + H+ [cytosol] + Hexanoyl-CoA (n-C6:0CoA) [cytosol] + Diphosphate [cytosol] | several | - | k141_17_73 or k141_19_173 or k141_46_32 or k141_58_28 | -
Fatty-acid-CoA thioesterase (hexanoate) | H2O + Hexanoyl-CoA (n-C6:0CoA) => CoA + H+ + Hexanoate (n-C6:0) | cytosol | - | - | -
Fatty-acid-CoA ligase (octanoate transport via vectoral Co-A coupling) | ATP [cytosol] + CoA [cytosol] + H+ [periplasm] + Octanoate (n-C8:0) [periplasm] => AMP [cytosol] + H+ [cytosol] + Octanoyl-CoA (n-C8:0CoA) [cytosol] + Diphosphate [cytosol] | several | - | k141_17_73 or k141_19_173 or k141_46_32 or k141_58_28 | -
Glucosamine-1-phosphate N-acetyltransferase | Acetyl-CoA + D-Glucosamine 1-phosphate => N-Acetyl-D-glucosamine 1-phosphate + CoA + H+ | cytosol | 2.3.1.157, 2.3.1.4 | k141_32_7 | -
UDP-N-acetylglucosamine diphosphorylase | N-Acetyl-D-glucosamine 1-phosphate + H+ + UTP => Diphosphate + UDP-N-acetyl-D-glucosamine | cytosol | 2.7.7.23 | k141_32_7 | -
UDP-N-acetylglucosamine 1-carboxyvinyltransferase | Phosphoenolpyruvate + UDP-N-acetyl-D-glucosamine => Phosphate + UDP-N-acetyl-3-O-(1-carboxyvinyl)-D-glucosamine | cytosol | 2.5.1.7 | k141_35_99 | -
UDP-N-acetylenolpyruvoylglucosamine reductase | H+ + NADPH + UDP-N-acetyl-3-O-(1-carboxyvinyl)-D-glucosamine => NADP+ + UDP-N-acetylmuramate | cytosol | 1.3.1.98 | k141_62_58 | -
UDP-N-acetylmuramoyl-L-alanine synthetase | L-Alanine + ATP + UDP-N-acetylmuramate => ADP + H+ + Phosphate + UDP-N-acetylmuramoyl-L-alanine | cytosol | 6.3.2.8 | k141_42_278 | -
UDP-N-acetylmuramoyl-L-alanyl-D-glutamate synthetase | ATP + D-Glutamate + UDP-N-acetylmuramoyl-L-alanine => ADP + H+ + Phosphate + UDP-N-acetylmuramoyl-L-alanyl-D-glutamate | cytosol | 6.3.2.9 | k141_42_60 | -
UDP-N-acetylmuramoyl-L-alanyl-D-glutamyl-meso-2,6-diaminopimelate synthetase | Meso-2,6-Diaminoheptanedioate + ATP + UDP-N-acetylmuramoyl-L-alanyl-D-glutamate => ADP + H+ + Phosphate + UDP-N-acetylmuramoyl-L-alanyl-D-gamma-glutamyl-meso-2,6-diaminopimelate | cytosol | 6.3.2.13 | k141_42_58 | -
UTP-glucose-1-phosphate uridylyltransferase (irreversible) | D-Glucose 1-phosphate + H+ + UTP => Diphosphate + UDPglucose | cytosol | 2.7.7.64, 2.7.7.9 | k141_45_1 | -
Glutamine-fructose-6-phosphate transaminase | D-Fructose 6-phosphate + L-Glutamine => D-Glucosamine 6-phosphate + L-Glutamate | cytosol | 2.6.1.16 | k141_17_18 | -
Phosphoglucosamine mutase | D-Glucosamine 1-phosphate <=> D-Glucosamine 6-phosphate | cytosol | 5.4.2.10 | k141_17_188 or k141_17_22 | -
Glutamate racemase | D-Glutamate <=> L-Glutamate | cytosol | 5.1.1.3 | k141_32_173 | -
Mannose-1-phosphate guanylyltransferase (GDP) | GDP + H+ + D-Mannose 1-phosphate => GDP-D-mannose + Phosphate | cytosol | 2.7.7.22 | k141_25_24 or k141_45_1 | -
Myo-inositol 1-phosphatase | H2O + 1D-myo-Inositol 1-phosphate => Myo-Inositol + Phosphate | cytosol | 3.1.3.25 | k141_10_34 or k141_17_19 | -
Undecaprenyl-diphosphatase | H2O + Undecaprenyl diphosphate => H+ + Phosphate + Undecaprenyl phosphate | cytosol | - | k141_42_292 or k141_42_397 | -
Undecaprenyl-diphosphatase (periplasm) | H2O + Undecaprenyl diphosphate => H+ + Phosphate + Undecaprenyl phosphate | extracellular space | - | k141_42_292 | -

Subsystem: Cell Envelope Biosynthesis